One subsystem of The Consensus Genome-Scale Metabolic Model of Yeast (hongzhonglu/digital_cell_course), a genome-scale metabolic model of Saccharomyces cerevisiae S288C: 14 reactions and 2 genes.

1. GDP-mannose antiport
   GDP-alpha-D-mannose [cytoplasm] + GMP [Golgi] => GDP-alpha-D-mannose [Golgi] + GMP [cytoplasm]
   Genes: VRG4
   Evidence: PMID 9395539
   MetaNetX MNXR100090

2. GDP-alpha-D-mannose transport
   GDP-alpha-D-mannose [cytoplasm] <=> GDP-alpha-D-mannose [Golgi]
   Genes: VRG4
   MetaNetX MNXR131177

3. GDP transport
   GDP [Golgi] <=> GDP [cytoplasm]
   MetaNetX MNXR100096

4. H+ diffusion
   H+ [cytoplasm] <=> H+ [Golgi]
   MetaNetX MNXR100765

5. water diffusion
   H2O [cytoplasm] <=> H2O [Golgi]
   MetaNetX MNXR98641

6. ceramide transport
   ceramide backbone [Golgi] => ceramide backbone [cytoplasm]
   Note: pseudo-reaction part of the SLIMEr formalism (PR #112); units in mg/gDWh

7. inositol phosphomannosylinositol phosphoceramide transport
   inositol phosphomannosylinositol phosphoceramide backbone [Golgi] => inositol phosphomannosylinositol phosphoceramide backbone [cytoplasm]
   Note: pseudo-reaction part of the SLIMEr formalism (PR #112); units in mg/gDWh

8. inositol-P-ceramide transport
   inositol-P-ceramide backbone [Golgi] => inositol-P-ceramide backbone [cytoplasm]
   Note: pseudo-reaction part of the SLIMEr formalism (PR #112); units in mg/gDWh

9. mannosylinositol phosphorylceramide transport
   mannosylinositol phosphorylceramide backbone [Golgi] => mannosylinositol phosphorylceramide backbone [cytoplasm]
   Note: pseudo-reaction part of the SLIMEr formalism (PR #112); units in mg/gDWh

10. Copper-transporting ATPase (EC 3.6.3.54) (Cu(2+)-ATPase)
   ATP [cytoplasm] + H2O [cytoplasm] + Cu2(+) [cytoplasm] => ADP [cytoplasm] + H+ [cytoplasm] + phosphate [cytoplasm] + Cu2(+) [Golgi]
   Genes: CCC2
   Note: added after new annotation (PR #142)

11. phosphate transport
   phosphate [cytoplasm] <=> phosphate [Golgi]
   MetaNetX MNXR102871
   Note: added after Gapfilling (PR #185); rhea:32823; unknown transporter

12. UDP transport
   UDP [cytoplasm] <=> UDP [Golgi]
   MetaNetX MNXR105076
   Note: added after Gapfilling (PR #185); unknown transporter

13. UMP transport
   UMP [cytoplasm] <=> UMP [Golgi]
   MetaNetX MNXR105127
   Note: added after Gapfilling (PR #185); rhea:27926; unknown transporter

14. UDP-N-acetyl-alpha-D-glucosamine transport
   UDP-N-acetyl-alpha-D-glucosamine [cytoplasm] <=> UDP-N-acetyl-alpha-D-glucosamine [Golgi]
   MetaNetX MNXR105021
   Note: added after Gapfilling (PR #185); seed:rxn09342; unknown transporter

Genes: VRG4, CCC2

Subsystem: Transport [c, g]